H. lacustris strain haep (asaldivar93/haematococcus_lacustris): G_Inositol phosphate metabolism
Organism: an organism or community that the file does not name
7 reactions and 4 genes.

1. ATP:1D-myo-inositol-1,3,4-trisphosphate 6-phosphotransferase, EC 2.7.1.159
   ATP + 1D-myo-Inositol 1,3,4-trisphosphate → ADP + H+ + 1D-myo-Inositol 1,3,4,6-tetrakisphosphate  (cytoplasm)
   Genes: KAL6765936.1

2. inositol-tetrakisphosphate 5-kinase
   ATP + H+ + 1D-myo-Inositol 1,3,4,6-tetrakisphosphate → ADP + 1D-myo-Inositol 1,3,4,5,6-pentakisphosphate  (cytoplasm)
   Genes: KAL6752441.1

3. ATP:1D-myo-inositol-1,4,5-trisphosphate 6-phosphotransferase
   ATP + 1D-myo-Inositol 1,4,5-trisphosphate → ADP + H+ + 1D-myo-Inositol 1,4,5,6-tetrakisphosphate  (cytoplasm)
   Genes: KAL6752441.1

4. ATP:1D-myo-Inositol 1,4,5,6-tetrakisphosphate phosphotransferase
   ATP + H+ + 1D-myo-Inositol 1,4,5,6-tetrakisphosphate → ADP + 1D-myo-Inositol 1,3,4,5,6-pentakisphosphate  (cytoplasm)
   Genes: KAL6752441.1

5. inositol-tetrakisphosphate 1-kinase
   ATP + 1D-myo-Inositol 1,3,4-trisphosphate → ADP + H+ + 1D-myo-Inositol 1,3,4,5-tetrakisphosphate  (cytoplasm)
   Genes: KAL6765936.1

6. D-myo-Inositol-1,4-bisphosphate 1-phosphohydrolase, EC 3.1.3.57
   H2O + 1D-myo-Inositol 1,4-bisphosphate → 1D-myo-Inositol 4-phosphate + Phosphate  (cytoplasm)
   Genes: KAL6762632.1

7. 1D-myo-Inositol 4-phosphate phosphohydrolase, EC 3.1.3.25
   H2O + 1D-myo-Inositol 4-phosphate → myo-Inositol + Phosphate  (cytoplasm)
   Genes: KAL6757904.1

Genes: KAL6765936.1, KAL6752441.1, KAL6757904.1, KAL6762632.1